Ubiquinone and other terpenoid-quinone biosynthesis in Streptomyces pluripotens
Subsystem of KBase model GCF_000802245.2, a genome-scale metabolic model of Streptomyces pluripotens. It holds 13 reactions and 13 genes.
The model file names no subsystems; reactions are grouped by the subsystem or pathway that their identifiers have in BiGG, VMH, KEGG or MetaCyc, so a group may be only a fragment of its pathway.

- 2-Oxoglutarate + L-Tyrosine <=> L-Glutamate + p-hydroxyphenylpyruvate in the cytosol. L-Tyrosine:2-oxoglutarate aminotransferase (EC 2.6.1.1, 2.6.1.5, 2.6.1.57), encoded by (LK06_RS12475 and LK06_RS20450 and LK06_RS02745 and LK06_RS03825 and LK06_RS14680) or (LK06_RS32150 and LK06_RS00020 and LK06_RS07150 and LK06_RS16125 and LK06_RS27260). KEGG R00734.
- O2 + p-hydroxyphenylpyruvate <=> CO2 + Homogentisate in the cytosol. 4-Hydroxyphenylpyruvate:oxygen oxidoreductase (hydroxylating,decarboxylating) (EC 1.13.11.27), encoded by LK06_RS11300 and LK06_RS02705 and LK06_RS31785. KEGG R02521.
- Chorismate => Pyruvate + 4-Hydroxybenzoate in the cytosol. chorismate pyruvate-lyase (4-hydroxybenzoate-forming) (EC 4.1.3.40), no gene assigned. KEGG R01302.
- 4-Hydroxybenzoate + Farnesylfarnesylgeraniol => PPi + H+ + 3-Octaprenyl-4-hydroxybenzoate in the cytosol. all-trans-octaprenyl-diphosphate:4-hydroxybenzoate 3-octaprenyltransferase (EC 2.5.1.-, 2.5.1.39), no gene assigned. KEGG R05615.
- H+ + 3-Octaprenyl-4-hydroxybenzoate => CO2 + 2-Octaprenylphenol in the cytosol. 3-octaprenyl-4-hydroxybenzoate carboxy-lyase (EC 4.1.1.-), no gene assigned. KEGG R04986.
- S-Adenosyl-L-methionine + 2-Octaprenyl-6-methoxy-1,4-benzoquinone => S-Adenosyl-homocysteine + H+ + 2-Octaprenyl-3-methyl-6-methoxy-1,4-benzoquinone in the cytosol. rxn03397_c0 (EC 2.1.1.201), no gene assigned. KEGG R04990.
- NADPH + O2 + H+ + 2-Octaprenyl-3-methyl-6-methoxy-1,4-benzoquinone => H2O + NADP + 2-Octaprenyl-3-methyl-5-hydroxy-6-methoxy-1,4-benzoquinone in the cytosol. 2-Octaprenyl-3-methyl-6-methoxy-1,4-benzoquinone ,NADPH2:oxygen oxidoreductase (EC 1.14.13.-), no gene assigned. KEGG R06146.
- S-Adenosyl-L-methionine + 2-Octaprenyl-3-methyl-5-hydroxy-6-methoxy-1,4-benzoquinone => S-Adenosyl-homocysteine + H+ + Ubiquinone-8 in the cytosol. 3-demethylubiquinone-9 3-o-methyltransferase (EC 2.1.1.64), no gene assigned. KEGG R05614.
- SHCHC => H2O + Succinylbenzoate in the cytosol. (1R,6R)-6-hydroxy-2-succinylcyclohexa-2,4-diene-1-carboxylate hydrolyase (2-succinylbenzoate-forming) (EC 4.2.1.113), no gene assigned. KEGG R04031.
- ATP + CoA + Succinylbenzoate => PPi + AMP + H+ + Succinylbenzoyl-CoA in the cytosol. O-Succinylbenzoate:CoA ligase (AMP-forming) (EC 6.2.1.26), no gene assigned. KEGG R04030.
- Succinylbenzoyl-CoA => CoA + 1-4-Dihydroxy-2-naphthoate in the cytosol. O-Succinylbenzoyl-CoA 1,4-dihydroxy-2-naphthoate-lyase (EC 4.1.3.36), no gene assigned. KEGG R04150.
- S-Adenosyl-L-methionine + 2-Octaprenyl-6-hydroxyphenol => S-Adenosyl-homocysteine + H+ + 2-Octaprenyl-6-methoxyphenol in the cytosol. S-adenosyl-L-methionine:3-(all-trans-octaprenyl)benzene-1,2-diol 2-O-methyltransferase (EC 2.1.1.222), no gene assigned. KEGG R04988.
- Chorismate => Isochorismate in the cytosol. Chorismate hydroxymutase (EC 5.4.4.2, 5.4.99.6), no gene assigned. KEGG R01717.